Protein export - Acinetobacter sp. Tol 5
KEGG pathway aciz03060
Organism: Acinetobacter sp. Tol 5 (Prokaryotes > Bacteria > other Gammaproteobacteria > Acinetobacter)
Projected from a reference pathway through KEGG orthologs, so not all of it need apply to this organism.
Class: Genetic Information Processing > Folding, sorting and degradation

## Genes
- secA (TOL5_06350): preprotein translocase subunit SecA [K03070; EC 7.4.2.8]
- secB (TOL5_37000): preprotein translocase subunit SecB [K03071]
- secE (TOL5_02580): preprotein translocase subunit SecE [K03073]
- secF (TOL5_35160): preprotein translocase subunit SecF [K03074]
- secG (TOL5_03350): preprotein translocase subunit SecG [K03075]
- secY (TOL5_37640): preprotein translocase subunit SecY [K03076]
- lepB (TOL5_12320): signal peptidase I [K03100; EC 3.4.21.89]
- lspA (TOL5_00370): signal peptidase II [K03101; EC 3.4.23.36]
- ffh (TOL5_05790): signal recognition particle subunit SRP54 [K03106; EC 3.6.5.4]
- ftsY (TOL5_17940): fused signal recognition particle receptor [K03110]
- tatA_1 (TOL5_06570): sec-independent protein translocase protein TatA [K03116]
- tatA_2 (TOL5_13920): sec-independent protein translocase protein TatA [K03116]
- TOL5_33660: sec-independent protein translocase protein TatA [K03116]
- tatC_1 (TOL5_06550): sec-independent protein translocase protein TatC [K03118]
- tatC_2 (TOL5_13900): sec-independent protein translocase protein TatC [K03118]
- yajC (TOL5_35140): preprotein translocase subunit YajC [K03210]
- yidC (TOL5_42810): YidC/Oxa1 family membrane protein insertase [K03217]
